EMBL GEMs Chryseobacterium antarcticum LMG 24720: Sulfur metabolism
Organism: Chryseobacterium antarcticum LMG 24720
3 reactions and 1 gene.
The model file names no subsystems; reactions are grouped by the subsystem or pathway that their identifiers have in BiGG, VMH, KEGG or MetaCyc, so a group may be only a fragment of its pathway.

- Reduced FMN + O2 + Taurine → Aminoacetaldehyde + FMN + H+ + H2O + Sulfite in the cytosol. FMNH2 dependent monooxygenase, no gene assigned.
- Aminoacetaldehyde + H2O + NAD+ → Glycine + 2 H+ + NADH in the cytosol. Aminoacetaldehyde oxidation, encoded by WP_034717152.1.
- 2 Reduced glutathione + Thiosulfate ⇌ Oxidized glutathione + Hydrogen sulfide + Sulfite in the cytosol. Thiosulfate Reductase (EC 2.8.1.3), no gene assigned.